Bacteroides_fragilis (ChildrenGutMicrobialGEMs): Glutathione metabolism
Organism: Bacteroides fragilis
3 reactions.

reaction | equation | compartment | EC | gene rule | PMID
membrane alanyl aminopeptidase | H2O + Cys-Gly <=> Glycine + L-Cysteine | cyrosol | 3.4.11.1 | - | -
gamma-L-Glutamyl-L-cysteine:glycine ligase (ADP-forming) | Glycine + ATP + gamma-Glutamylcysteine => H+ + ADP + Phosphate + GSH | cyrosol | 6.3.2.3 | - | -
L-Glutamate:L-cysteine gamma-ligase (ADP-forming) | ATP + L-Glutamate + L-Cysteine => H+ + ADP + Phosphate + gamma-Glutamylcysteine | cyrosol | 6.3.2.2 | - | -